Cardiolipin Biosynthesis CL(14:1(9Z)/16:0/16:0/18:1(9Z)) (SMP0097212, PW098235)

Organism: Drosophila melanogaster
Category: Metabolic

Description
Cardiolipin (CL) is an important component of the inner mitochondrial membrane where it constitutes about 20% of the total lipid composition. It is essential for the optimal function of numerous enzymes that are involved in mitochondrial energy metabolism (Wikipedia). Cardiolipin biosynthesis occurs mainly in the mitochondria, but there also exists an alternative synthesis route for CDP-diacylglycerol that takes place in the endoplasmic reticulum. This second route may supplement this pathway. All membrane-localized enzymes are coloured dark green in the image. First, dihydroxyacetone phosphate (or glycerone phosphate) from glycolysis is used by the cytosolic enzyme glycerol-3-phosphate dehydrogenase [NAD(+)] to synthesize sn-glycerol 3-phosphate. Second, the mitochondrial outer membrane enzyme glycerol-3-phosphate acyltransferase esterifies an acyl-group to the sn-1 position of sn-glycerol 3-phosphate to form 1-acyl-sn-glycerol 3-phosphate (lysophosphatidic acid or LPA). Third, the enzyme 1-acyl-sn-glycerol-3-phosphate acyltransferase converts LPA into phosphatidic acid (PA or 1,2-diacyl-sn-glycerol 3-phosphate) by esterifying an acyl-group to the sn-2 position of the glycerol backbone. PA is then transferred to the inner mitochondrial membrane to continue cardiolipin synthesis. Fourth, magnesium-dependent phosphatidate cytidylyltransferase catalyzes the conversion of PA into CDP-diacylglycerol. Fifth, CDP-diacylglycerol--glycerol-3-phosphate 3-phosphatidyltransferase synthesizes phosphatidylglycerophosphate (PGP). Sixth, phosphatidylglycerophosphatase and protein-tyrosine phosphatase dephosphorylates PGP to form phosphatidylglycerol (PG). Last, cardiolipin synthase catalyzes the synthesis of cardiolipin by transferring a phosphatidyl group from a second CDP-diacylglycerol to PG. It requires a divalent metal cation cofactor.

Reactions and transport
1. NADH + Dihydroxyacetone phosphate + Hydrogen Ion => NAD + Glycerol 3-phosphate; catalysed by Glycerol-3-phosphate dehydrogenase [NAD(+)], cytoplasmic (Gpdh)
2. Myristoleoyl-CoA + Glycerol 3-phosphate => Coenzyme A + LPA(14:1(9Z)/0:0); catalysed by BcDNA.GH07066 (mino)
3. Palmityl-CoA + LPA(14:1(9Z)/0:0) => Coenzyme A + PA(14:1(9Z)/16:0); catalysed by 1-acyl-sn-glycerol-3-phosphate acyltransferase (Agpat1)
4. Transport: PA(14:1(9Z)/16:0) [Mitochondrial Outer Membrane] => PA(14:1(9Z)/16:0) [Mitochondrial Inner Membrane]
5. Cytidine triphosphate + PA(14:1(9Z)/16:0) => Pyrophosphate + CDP-DG(14:1(9Z)/16:0); catalysed by Phosphatidate cytidylyltransferase (CdsA-RA); EC 2.7.7.41
6. CDP-DG(14:1(9Z)/16:0) + Glycerol 3-phosphate => Cytidine monophosphate + PGP(14:1(9Z)/16:0); catalysed by CDP-diacylglycerol--glycerol-3-phosphate 3-phosphatidyltransferase (PL D); EC 2.7.8.5
7. Water + PGP(14:1(9Z)/16:0) => PG(14:1(9Z)/16:0) + Phosphate; catalysed by Phosphatidylglycerophosphatase and protein-tyrosine phosphatase 1 (PTPMT1)
8. CDP-DG(16:0/18:1(9Z)) + PG(14:1(9Z)/16:0) => Cytidine monophosphate + CL(14:1(9Z)/16:0/16:0/18:1(9Z)); catalysed by Probable cardiolipin synthase (CMP-forming) (CLS)

Linked pathways
Glycolysis via Dihydroxyacetone phosphate

Proteins
Phosphatidate cytidylyltransferase (CdsA-RA, B6IDT4); BcDNA.GH07066 (mino, Q9Y137); 1-acyl-sn-glycerol-3-phosphate acyltransferase (Agpat1, Q9VYJ4); Glycerol-3-phosphate dehydrogenase [NAD(+)], cytoplasmic (Gpdh, Q9VML0); CDP-diacylglycerol--glycerol-3-phosphate 3-phosphatidyltransferase (PL D, Q9VE36); Phosphatidylglycerophosphatase and protein-tyrosine phosphatase 1 (PTPMT1, Q9VCI6); Probable cardiolipin synthase (CMP-forming) (CLS, Q9VBN4)

Metabolites
CDP-DG(14:1(9Z)/16:0); CDP-DG(16:0/18:1(9Z)); CL(14:1(9Z)/16:0/16:0/18:1(9Z)); Coenzyme A; Cytidine monophosphate; Cytidine triphosphate; Dihydroxyacetone phosphate; Glycerol 3-phosphate; Hydrogen Ion; LPA(14:1(9Z)/0:0); Myristoleoyl-CoA; NAD; NADH; PA(14:1(9Z)/16:0); PG(14:1(9Z)/16:0); PGP(14:1(9Z)/16:0); Palmityl-CoA; Phosphate; Pyrophosphate; Water